One subsystem of AGORA2 Staphylococcus epidermidis NIH051475, a genome-scale metabolic model of Staphylococcus epidermidis NIH051475, version 2.01: 37 reactions and 33 genes.

1. (S)-2-methylbutanoyl-CoA:enzyme N6-(dihydrolipoyl)lysine S-(2-methylbutanoyl)transferase, EC 2.3.1.168
   2-methylbutanoyl-CoA(4-) + dihydrolipoamide <=> S-(2-Methylbutanoyl)-dihydrolipoamide + CoA  (cytosol)
   Genes: HMPREF1385_RS07245

2. 3-methylbutanoyl-CoA:enzyme N6-(dihydrolipoyl)lysine, EC 2.3.1.168
   dihydrolipoamide + Isovaleryl-CoA <=> S-(2-Methylbutanoyl)-dihydrolipoamide + CoA  (cytosol)
   Genes: HMPREF1385_RS07245

3. LPAMMBT2, EC 1.2.4.4
   2-Methyl-1-hydroxybutyl-TPP + lipoamide <=> S-(2-Methylbutanoyl)-dihydrolipoamide + Thiamine diphosphate  (cytosol)
   Genes: HMPREF1385_RS07240 and HMPREF1385_RS07235

4. Branched-chain alpha-keto acid dehydrogenase, E1 component, beta subunit (EC 1.2.4.4)
   3-methyl-2-oxobutanoate + H+ + Thiamine diphosphate => 2-Methyl-1-hydroxypropyl-TPP + CO2  (cytosol)
   Genes: HMPREF1385_RS07240 and HMPREF1385_RS07235

5. LPAMMPT, EC 1.2.4.4
   2-Methyl-1-hydroxypropyl-TPP + lipoamide <=> S-(2-Methylpropanoyl)-dihydrolipoamide + Thiamine diphosphate  (cytosol)
   Genes: HMPREF1385_RS07240 and HMPREF1385_RS07235

6. 2-methylpropanoyl-coa[c]:enzyme N6-(dihydrolipoyl)lysine, EC 2.3.1.168
   dihydrolipoamide + isobutyryl-CoA(4-) <=> S-(2-Methylpropanoyl)-dihydrolipoamide + CoA  (cytosol)
   Genes: HMPREF1385_RS07245

7. 3 methyl 2 oxopentanoate decarboxylase, EC 1.2.4.4
   3-methyl-2-oxopentanoate + H+ + Thiamine diphosphate => 2-Methyl-1-hydroxybutyl-TPP + CO2  (cytosol)
   Genes: HMPREF1385_RS07240 and HMPREF1385_RS07235

8. 4-methyl-2-oxopentanoate decarboxylase, EC 1.2.4.4
   4-methyl-2-oxopentanoate + H+ + Thiamine diphosphate => 3-Methyl-1-hydroxybutyl-TPP + CO2  (cytosol)
   Genes: HMPREF1385_RS07235 and HMPREF1385_RS07240

9. LPAMMBT, EC 1.2.4.4
   3-Methyl-1-hydroxybutyl-TPP + lipoamide <=> S-(3-Methylbutanoyl)-dihydrolipoamide + Thiamine diphosphate  (cytosol)
   Genes: HMPREF1385_RS07240 and HMPREF1385_RS07235

10. (S)-2-Aceto-2-hydroxybutanoate pyruvate-lyase (carboxylating), EC 2.2.1.6
   2-Oxobutanoate + Hydroxy ethyl Thiamin diphosphate <=> (S)-2-Aceto-2-hydroxybutanoate + Thiamine diphosphate  (cytosol)
   Genes: 1155130.3.2184_6.peg or 1155130.3.2185_7.peg

11. (S)-2-Aceto-2-hydroxybutanoate isomerase, EC 1.1.1.86, 5.4.99.3
   (S)-2-Aceto-2-hydroxybutanoate <=> (R)-3-Hydroxy-3-methyl-2-oxopentanoate  (cytosol)
   Genes: (HMPREF1385_RS00955 or WP_002457057.1) or (WP_002457057.1 or HMPREF1385_RS00955)

12. (R)-2,3-Dihydroxy-3-methylpentanoate:NADP+ oxidoreductase, EC 1.1.1.86
   (R)-2,3-Dihydroxy-3-methylpentanoate + NADP+ <=> (R)-3-Hydroxy-3-methyl-2-oxopentanoate + H+ + NADPH  (cytosol)
   Genes: (HMPREF1385_RS00955 or WP_002457057.1) or (WP_002457057.1 or HMPREF1385_RS00955)

13. ketol-acid reductoisomerase (2-Acetolactate), EC 1.1.1.86
   (S)-2-Aceto-2-hydroxybutanoate + H+ + NADPH <=> (R)-2,3-Dihydroxy-3-methylpentanoate + NADP+  (cytosol)
   Genes: 1155130.3.2186.peg

14. Dihydroxy-acid dehydratase (2,3-dihydroxy-3-methylpentanoate), EC 4.2.1.9
   (R)-2,3-Dihydroxy-3-methylpentanoate => 3-methyl-2-oxopentanoate + H2O  (cytosol)
   Genes: 1155130.3.2183.peg

15. Isoleucine Transaminase, EC 2.6.1.42
   2-Oxoglutarate + L-isoleucine <=> 3-methyl-2-oxopentanoate + L-glutamate  (cytosol)
   Genes: 1155130.3.38_18.peg

16. Leucine Transaminase, EC 2.6.1.42, 2.6.1.6, 2.6.1.67
   2-Oxoglutarate + L-leucine <=> 4-methyl-2-oxopentanoate + L-glutamate  (cytosol)
   Genes: 1155130.3.38_18.peg

17. Valine Transaminase, EC 2.6.1.42, 2.6.1.6
   2-Oxoglutarate + L-valine <=> 3-methyl-2-oxobutanoate + L-glutamate  (cytosol)
   Genes: 1155130.3.38_18.peg

18. 3-methyl-2-oxobutanoate synthase, EC 2.3.3.13, 4.1.3.12
   3-Carboxy-3-hydroxy-4-methylpentanoate + CoA + H+ <=> 3-methyl-2-oxobutanoate + Acetyl-CoA + H2O  (cytosol)
   Genes: 1155130.3.2187.peg

19. pyruvatethiamin diphosphate acetaldehydetransferase, EC 2.2.1.6
   H+ + Pyruvate + Thiamine diphosphate => CO2 + Hydroxy ethyl Thiamin diphosphate  (cytosol)
   Genes: (WP_002437948.1 or HMPREF1385_RS03320) or (HMPREF1385_RS00960 and HMPREF1385_RS00965) or HMPREF1385_RS03615 or (HMPREF1385_RS09185 and HMPREF1385_RS09180) or (EQW00_RS04440 or alsS) or (WP_002437948.1 or HMPREF1385_RS03320)

20. 2-Acetolactate pyruvate-lyase (carboxylating), EC 2.2.1.6
   (S)-2-Acetolactate + Thiamine diphosphate <=> Hydroxy ethyl Thiamin diphosphate + Pyruvate  (cytosol)
   Genes: 1155130.3.2184_6.peg or 1155130.3.2185_7.peg

21. acetolactate synthase, EC 2.2.1.6
   H+ + 2 Pyruvate => (S)-2-Acetolactate + CO2  (cytosol)
   Genes: EQW00_RS04440 or alsS

22. (S)-2-Acetolactate isomerase, EC 5.4.99.3, 1.1.1.86
   (S)-2-Acetolactate <=> 2-Oxo-3-hydroxyisovalerate  (cytosol)
   Genes: 1155130.3.2186.peg

23. ketol-acid reductoisomerase (2,3-dihydroxy-3-methylbutanoate), EC 1.1.1.86
   (R)-2,3-Dihydroxy-3-methylbutanoate + NADP+ <=> 2-Oxo-3-hydroxyisovalerate + H+ + NADPH  (cytosol)
   Genes: 1155130.3.2186.peg

24. ketol-acid reductoisomerase (2,3-dihydroxy-3-methylbutanoate), EC 1.1.1.86
   (R)-2,3-Dihydroxy-3-methylbutanoate + NADP+ <=> (S)-2-Acetolactate + H+ + NADPH  (cytosol)
   Genes: 1155130.3.2186.peg

25. Lipoamide synthase, EC 1.2.4.1
   S-Acetyldihydrolipoamide + Thiamine diphosphate => Hydroxy ethyl Thiamin diphosphate + lipoamide  (cytosol)
   Genes: HMPREF1385_RS09185 and HMPREF1385_RS09180

26. (S)-2-methylbutanoyl-CoA:oxygen 2,3-oxidoreductase, EC 1.3.8.1
   2 2-methylbutanoyl-CoA(4-) + O2 => 2 2-methylcrotonoyl-CoA(4-) + 2 H2O  (cytosol)
   Genes: HMPREF1385_RS04915

27. acyl-CoA dehydrogenase (Isobutiryl-CoA), EC 1.3.8.1
   2 isobutyryl-CoA(4-) + O2 => 2 2-Methylprop-2-enoyl-CoA + 2 H2O  (cytosol)
   Genes: HMPREF1385_RS04915

28. (2S)-alpha-Leucine 2,3-aminomutase
   L-leucine <=> (3R)-beta-Leucine  (cytosol)
   Genes: WP_002446132.1 or HMPREF1385_RS09430

29. dihydroxy-acid dehydratase (2,3-dihydroxy-3-methylbutanoate), EC 4.2.1.9
   (R)-2,3-Dihydroxy-3-methylbutanoate => 3-methyl-2-oxobutanoate + H2O  (cytosol)
   Genes: 1155130.3.2183.peg

30. 3 hydroxyisobutyrate dehydrogenase, EC 1.1.1.31
   3-hydroxy-2-methylpropanoate + NAD+ => 2-methyl-3-oxopropanoate + H+ + NADH  (cytosol)
   Genes: EQW00_RS03020 or HMPREF1385_RS02805 or HMPREF1385_RS04610

31. (2R,3S)-3-methylmalate:NAD+ oxidoreductase
   D-erythro-3-Methylmalate + NAD+ => 2-Oxobutanoate + CO2 + NADH  (cytosol)
   Genes: 1155130.3.2188.peg

32. 3-isopropylmalate dehydrogenase (EC 1.1.1.85)
   3-Carboxy-2-hydroxy-4-methylpentanoate + NAD+ <=> 3-Carboxy-4-methyl-2-oxopentanoate + H+ + NADH  (cytosol)
   Genes: 1155130.3.2188.peg

33. 2-Oxo-4-methyl-3-carboxypentanoate decarboxylation, EC 1.1.1.85
   3-Carboxy-4-methyl-2-oxopentanoate + H+ => 4-methyl-2-oxopentanoate + CO2  (cytosol)

34. 3-isopropylmalate dehydratase, EC 4.2.1.33
   3-Carboxy-2-hydroxy-4-methylpentanoate <=> 2-Isopropylmaleate + H2O  (cytosol)
   Genes: 1155130.3.2189_15.peg or 1155130.3.2190_16.peg

35. 2-isopropylmalate hydratase, EC 4.2.1.33
   2-Isopropylmaleate + H2O <=> 3-Carboxy-3-hydroxy-4-methylpentanoate  (cytosol)
   Genes: 1155130.3.2189_15.peg or 1155130.3.2190_16.peg

36. 2-Methylacetyl-CoA thiolase, EC 2.3.1.16
   2-methylacetoacetyl-CoA(4-) + CoA => Acetyl-CoA + Propanoyl-CoA  (cytosol)
   Genes: HMPREF1385_RS01875 or HMPREF1385_RS11415

37. L-Valine carboxy-lyase
   H+ + L-valine <=> CO2 + Isobutylamine  (cytosol)
   Genes: WP_002490929.1 or HMPREF1385_RS00420

Subsystem: Valine, leucine, and isoleucine metabolism